Cardiolipin Biosynthesis CL(22:5(4Z,7Z,10Z,13Z,16Z)/22:5(7Z,10Z,13Z,16Z,19Z)/18:4(6Z,9Z,12Z,15Z)/20:4(5Z,8Z,11Z,14Z)) (SMP0342091)

Organism: Mus musculus
Category: Metabolite Pathway / Metabolic

Summary:
Cardiolipin (CL) is an important component of the inner mitochondrial membrane where it constitutes about 20% of the total lipid composition. It is essential for the optimal function of numerous enzymes that are involved in mitochondrial energy metabolism (Wikipedia). Cardiolipin biosynthesis occurs mainly in the mitochondria, but there also exists an alternative synthesis route for CDP-diacylglycerol that takes place in the endoplasmic reticulum. This second route may supplement this pathway. All membrane-localized enzymes are coloured dark green in the image. First, dihydroxyacetone phosphate (or glycerone phosphate) from glycolysis is used by the cytosolic enzyme glycerol-3-phosphate dehydrogenase [NAD(+)] to synthesize sn-glycerol 3-phosphate. Second, the mitochondrial outer membrane enzyme glycerol-3-phosphate acyltransferase esterifies an acyl-group to the sn-1 position of sn-glycerol 3-phosphate to form 1-acyl-sn-glycerol 3-phosphate (lysophosphatidic acid or LPA). Third, the enzyme 1-acyl-sn-glycerol-3-phosphate acyltransferase converts LPA into phosphatidic acid (PA or 1,2-diacyl-sn-glycerol 3-phosphate) by esterifying an acyl-group to the sn-2 position of the glycerol backbone. PA is then transferred to the inner mitochondrial membrane to continue cardiolipin synthesis. Fourth, magnesium-dependent phosphatidate cytidylyltransferase catalyzes the conversion of PA into CDP-diacylglycerol. Fifth, CDP-diacylglycerol--glycerol-3-phosphate 3-phosphatidyltransferase synthesizes phosphatidylglycerophosphate (PGP). Sixth, phosphatidylglycerophosphatase and protein-tyrosine phosphatase dephosphorylates PGP to form phosphatidylglycerol (PG). Last, cardiolipin synthase catalyzes the synthesis of cardiolipin by transferring a phosphatidyl group from a second CDP-diacylglycerol to PG. It requires a divalent metal cation cofactor.

Proteins:
Glycerol-3-phosphate dehydrogenase [NAD(+)], cytoplasmic (Gpd1, P13707); Glycerol-3-phosphate dehydrogenase [NAD(+)], cytoplasmic (Gpd1, Q5DTS5); 1-Acyl-sn-glycerol-3-phosphate acyltransferase epsilon (Agpat5, Q9D1E8); 1-acyl-sn-glycerol-3-phosphate acyltransferase epsilon (Agpat5, Q8CGN6); Phosphatidate cytidylyltransferase 2 (Cds2, Q99L43); Phosphatidate cytidylyltransferase 2 (Cds2, Q6NSU1); CDP-diacylglycerol--glycerol-3-phosphate 3-phosphatidyltransferase, mitochondrial (Pgs1, Q8BHF7); CDP-diacylglycerol--glycerol-3-phosphate 3-phosphatidyltransferase, mitochondrial (Pgs1, Q8R4R7); Phosphatidylglycerophosphatase and protein-tyrosine phosphatase 1 (Ptpmt1, Q66GT5); Phosphatidylglycerophosphatase and protein-tyrosine phosphatase 1 (Ptpmt1, Q9D622); Glycerol-3-phosphate acyltransferase; Cardiolipin synthase

Genes in the diagram:
Gpam, Crls1

Metabolites:
CDP-DG(22:5(4Z,7Z,10Z,13Z,16Z)/22:5(7Z,10Z,13Z,16Z,19Z)); Clupanodonoyl-CoA; Coenzyme A; Cytidine monophosphate; Cytidine triphosphate; Dihydroxyacetone phosphate; Glycerol 3-phosphate; Hydrogen Ion; LysoPA(22:5(4Z,7Z,10Z,13Z,16Z)/0:0); NAD; NADH; Osbondoyl-CoA; PA(22:5(4Z,7Z,10Z,13Z,16Z)/22:5(7Z,10Z,13Z,16Z,19Z)); PG(16:0/16:0); PGP(22:5(4Z,7Z,10Z,13Z,16Z)/22:5(7Z,10Z,13Z,16Z,19Z)); Phosphate; Pyrophosphate; Water

Reactions among these elements:
1. Dihydroxyacetone phosphate + NADH => Glycerol 3-phosphate + NAD; enzyme: Glycerol-3-phosphate dehydrogenase [NAD(+)], cytoplasmic (Gpd1)
2. Osbondoyl-CoA + Glycerol 3-phosphate => Coenzyme A + LysoPA(22:5(4Z,7Z,10Z,13Z,16Z)/0:0); enzyme: Glycerol-3-phosphate acyltransferase (Gpam)
3. LysoPA(22:5(4Z,7Z,10Z,13Z,16Z)/0:0) + Clupanodonoyl-CoA => PA(22:5(4Z,7Z,10Z,13Z,16Z)/22:5(7Z,10Z,13Z,16Z,19Z)) + Coenzyme A; enzyme: 1-Acyl-sn-glycerol-3-phosphate acyltransferase epsilon (Agpat5)
4. Cytidine triphosphate + PA(22:5(4Z,7Z,10Z,13Z,16Z)/22:5(7Z,10Z,13Z,16Z,19Z)) => Pyrophosphate + CDP-DG(22:5(4Z,7Z,10Z,13Z,16Z)/22:5(7Z,10Z,13Z,16Z,19Z)); enzyme: Phosphatidate cytidylyltransferase 2 (Cds2)
5. CDP-DG(22:5(4Z,7Z,10Z,13Z,16Z)/22:5(7Z,10Z,13Z,16Z,19Z)) + Glycerol 3-phosphate => PGP(22:5(4Z,7Z,10Z,13Z,16Z)/22:5(7Z,10Z,13Z,16Z,19Z)) + Cytidine monophosphate; enzyme: CDP-diacylglycerol--glycerol-3-phosphate 3-phosphatidyltransferase, mitochondrial (Pgs1)

References:
PMID 3027100, PMID 3755721, PMID 3015943, PMID 1721057, PMID 16682971, PMID 16141072